AGORA2 Corynebacterium matruchotii ATCC 14266: Galactose metabolism
Organism: Corynebacterium matruchotii ATCC 14266
3 reactions and 4 genes.

1. Galactokinase, EC 2.7.1.6
   ATP + D-Galactose → ADP + D-galactopyranose 1-phosphate + proton  (cytosol)
   Genes: HMPREF0299_RS07915

2. UTP-Glucose-1-Phosphate Uridylyltransferase, EC 2.7.7.9
   D-Glucose 1-phosphate + proton + UTP ⇌ Diphosphate + UDPglucose  (cytosol)
   Genes: HMPREF0299_RS12205

3. UDPglucose 4-Epimerase, EC 5.1.3.2
   UDPglucose ⇌ UDP-D-galactose(2-)  (cytosol)
   Genes: HMPREF0299_RS00710 or galE [HMPREF0299_RS06465] or galE [HMPREF0299_RS01195]

Genes: HMPREF0299_RS07915, HMPREF0299_RS12205, HMPREF0299_RS00710, galE